Pathway: Biosynthesis of siderophore group nonribosomal peptides - Mycobacterium tuberculosis variant bovis AF2122/97
KEGG pathway mbo01053
Organism: Mycobacterium tuberculosis variant bovis AF2122/97 (Prokaryotes > Bacteria > Actinomycetota > Mycobacterium)
Genes are placed on KEGG's reference pathway by orthology. The organism may not use every step.
Class: Metabolism > Metabolism of terpenoids and polyketides

Reactions:
* Chorismate <=> Isochorismate (R01717, EC 5.4.4.2). Catalysed by isochorismate synthase: entC (BQ2027_MB3241).
* Isochorismate => Salicylate. Isochorismate <=> Salicylate + Pyruvate (R06602, EC 4.2.99.21). Catalysed by salicylate synthetase: mbtI (BQ2027_MB2407C).

Other genes on the map:
* mbtA (BQ2027_MB2405): BIFUNCTIONAL ENZYME MBTA: SALICYL-AMP LIGASE (SAL-AMP LIGASE) + SALICYL-S-ArCP SYNTHETASE [K04787; EC 6.3.2.-]
* mbtB (BQ2027_MB2404C): PHENYLOXAZOLINE SYNTHASE MBTB (PHENYLOXAZOLINE SYNTHETASE) [K04788]
* mbtE (BQ2027_MB2401C): PEPTIDE SYNTHETASE MBTE (PEPTIDE SYNTHASE) [K04789]
* mbtC (BQ2027_MB2403C): POLYKETIDE SYNTHETASE MBTC (POLYKETIDE SYNTHASE) [K04790]
* mbtD (BQ2027_MB2402C): POLYKETIDE SYNTHETASE MBTD (POLYKETIDE SYNTHASE) [K04791]
* mbtF (BQ2027_MB2400C): PEPTIDE SYNTHETASE MBTF (PEPTIDE SYNTHASE) [K04792]
* mbtG (BQ2027_MB2399C): LYSINE-N-OXYGENASE MBTG (L-LYSINE 6-MONOOXYGENASE) (LYSINE N6-HYDROXYLASE) [K04793]

Compounds on the reference map, across all species:
Citrate; 2,3-Dihydroxybenzoate; 3,4-Dihydroxybenzoate; Chorismate; Spermidine; Salicylate; Isochorismate; 3-Dehydroshikimate; (2S,3S)-2,3-Dihydro-2,3-dihydroxybenzoate; Enterochelin; Vibriobactin; Pyochelin; Yersiniabactin; Mycobactin S; Corynebactin; Myxochelin A; Myxochelin B; 3,4-Dihydroxybenzoyl-[aryl-carrier protein]; (3,4-Dihydroxybenzoyl)adenylate; N-Citryl-spermidine; N1-(3,4-Dihydroxybenzoyl)-N8-citryl spermidine; N8,N'8-Citryl-bis(spermidine); N1-(3,4-Dihydroxybenzoyl)-N8,N'8-citryl-bis(spermidine); Petrobactin

Related pathways:
* Phenylalanine, tyrosine and tryptophan biosynthesis
